De Novo Triacylglycerol Biosynthesis TG(18:4(6Z,9Z,12Z,15Z)/22:6(4Z,7Z,10Z,13Z,16Z,19Z)/20:4(8Z,11Z,14Z,17Z)) (SMP0025899, PW026774)

Organism: Homo sapiens
Category: Metabolite Pathway / Metabolic

Summary:
A triglyceride (TG, triacylglycerol, TAG, or triacylglyceride) is an ester derived from glycerol and three fatty acids. Triglycerides are the main constituents of body fat in humans and other animals, as well as vegetable fat. They are also present in the blood to enable the bidirectional transference of adipose fat and blood glucose from the liver, and are a major component of human skin oils. (Wikipedia) De novo biosynthesis of triglycerides is also known as the phosphatidic acid pathway, and it is mainly associated with the liver and adipose tissue. All membrane-localized enzymes are coloured dark green in the image. First, dihydroxyacetone phosphate (or glycerone phosphate) from glycolysis is used by the cytosolic enzyme glycerol-3-phosphate dehydrogenase [NAD(+)] to synthesize sn-glycerol 3-phosphate. Second, the mitochondrial outer membrane enzyme glycerol-3-phosphate acyltransferase esterifies an acyl-group to the sn-1 position of sn-glycerol 3-phosphate to form 1-acyl-sn-glycerol 3-phosphate (lysophosphatidic acid or LPA). The next three steps are localized to the endoplasmic reticulum membrane. The enzyme 1-acyl-sn-glycerol-3-phosphate acyltransferase converts LPA into phosphatidic acid (1,2-diacyl-sn-glycerol 3-phosphate) by esterifying an acyl-group to the sn-2 position of the glycerol backbone. Next, magnesium-dependent phosphatidate phosphatase catalyzes the conversion of phosphatidic acid into diacylglycerol. Last, the enzyme diacylglycerol O-acyltransferase synthesizes triacylglycerol from diacylglycerol and a fatty acyl-CoA.

Proteins:
Glycerol-3-phosphate acyltransferase 1, mitochondrial (GPAM, Q9HCL2); Glycerol-3-phosphate dehydrogenase [NAD(+)], cytoplasmic (GPD1, P21695); 1-acyl-sn-glycerol-3-phosphate acyltransferase alpha (AGPAT1, Q99943); Diacylglycerol O-acyltransferase 1 (DGAT1, O75907); Phosphatidate phosphatase LPIN1 (LPIN1, Q14693)

Metabolites:
Coenzyme A; DG(18:4(6Z,9Z,12Z,15Z)/22:6(4Z,7Z,10Z,13Z,16Z,19Z)/0:0); Dihydroxyacetone phosphate; Docosahexaenoyl-CoA; Eicosatetraenoyl-CoA; Glycerol 3-phosphate; Hydrogen Ion; LPA(18:4(6Z,9Z,12Z,15Z)/0:0); NAD; NADH; PA(18:4(6Z,9Z,12Z,15Z)/22:6(4Z,7Z,10Z,13Z,16Z,19Z)); Phosphate; Stearidonoyl-CoA; TG(18:4(6Z,9Z,12Z,15Z)/22:6(4Z,7Z,10Z,13Z,16Z,19Z)/20:4(8Z,11Z,14Z,17Z)); Water

Reactions and transport:
1. NADH + Dihydroxyacetone phosphate + Hydrogen Ion => NAD + Glycerol 3-phosphate; catalysed by Glycerol-3-phosphate dehydrogenase [NAD(+)], cytoplasmic (GPD1)
2. Glycerol 3-phosphate + Stearidonoyl-CoA => Coenzyme A + LPA(18:4(6Z,9Z,12Z,15Z)/0:0); catalysed by Glycerol-3-phosphate acyltransferase 1, mitochondrial (GPAM)
3. Docosahexaenoyl-CoA + LPA(18:4(6Z,9Z,12Z,15Z)/0:0) => Coenzyme A + PA(18:4(6Z,9Z,12Z,15Z)/22:6(4Z,7Z,10Z,13Z,16Z,19Z)); catalysed by 1-acyl-sn-glycerol-3-phosphate acyltransferase alpha (AGPAT1)
4. Water + PA(18:4(6Z,9Z,12Z,15Z)/22:6(4Z,7Z,10Z,13Z,16Z,19Z)) => Phosphate + DG(18:4(6Z,9Z,12Z,15Z)/22:6(4Z,7Z,10Z,13Z,16Z,19Z)/0:0); catalysed by Phosphatidate phosphatase LPIN1 (LPIN1)
5. Eicosatetraenoyl-CoA + DG(18:4(6Z,9Z,12Z,15Z)/22:6(4Z,7Z,10Z,13Z,16Z,19Z)/0:0) => Coenzyme A + TG(18:4(6Z,9Z,12Z,15Z)/22:6(4Z,7Z,10Z,13Z,16Z,19Z)/20:4(8Z,11Z,14Z,17Z)); catalysed by Diacylglycerol O-acyltransferase 1 (DGAT1)

Linked pathways:
Glycolysis via Dihydroxyacetone phosphate

References:
PMID 18238778, PMID 21873652, PMID 16214399, PMID 8944226, PMID 24549054, PMID 7772607, PMID 14702039, PMID 17974005